Model Exported from COBRA Toolbox (Porthmeus/MeMoMe): (81) cardiolipin
Organism: an organism or community that the file does not name
9 reactions.

reaction | equation | compartment | EC | gene rule | PMID
isopentadecanoyl-cardiolipin synthase | 2 Diisopentadecanoylphosphatidylglycerol <-> Glycerol + Isopentadecanoylcardiolipin (B. subtilis) | cytosol | - | - | -
palmitoyl-cardiolipin synthase | 2 Phosphatidylglycerol dihexadecanoyl <-> Glycerol + Palmitoylcardiolipin (B. subtilis) | cytosol | - | - | -
isoheptadecanoyl-cardiolipin synthase | 2 Diisoheptadecanoylphosphatidylglycerol <-> Glycerol + Isoheptadecanoylcardiolipin (B. subtilis) | cytosol | - | - | -
anteisoheptadecanoyl-cardiolipin synthase | 2 Dianteisoheptadecanoylphosphatidylglycerol <-> Glycerol + Anteisoheptadecanoylcardiolipin (B. subtilis) | cytosol | - | - | -
anteisopentadecanoyl-cardiolipin synthase | 2 Dianteisopentadecanoylphosphatidylglycerol <-> Glycerol + Anteisopentadecanoylcardiolipin (B. subtilis) | cytosol | - | - | -
myristoyl-cardiolipin synthase | 2 Phosphatidylglycerol ditetradecanoyl <-> Glycerol + Myristoylcardiolipin (B. subtilis) | cytosol | - | - | -
isohexadecanoyl-cardiolipin synthase | 2 Diisohexadecanoylphosphatidylglycerol <-> Glycerol + Isohexadecanoylcardiolipin (B. subtilis) | cytosol | - | - | -
isotetradecanoyl-cardiolipin synthase | 2 Diisotetradecanoylphosphatidylglycerol <-> Glycerol + Isotetradecanoylcardiolipin (B. subtilis) | cytosol | - | - | -
stearoyl-cardiolipin synthase | 2 Phosphatidylglycerol dioctadecanoyl <-> Glycerol + Stearoylcardiolipin (B. subtilis) | cytosol | - | - | -